Path2Models BMID000000140855: Lysine degradation
Organism: Capnocytophaga canimorsus (strain 5)
4 reactions and 3 genes.
The model assigns no subsystems; reactions are grouped by the KEGG pathway of their KEGG reaction, so a group may be only a fragment of its pathway. Arrows are two-way because the pipeline did not curate directions.

- 2 H(+) + 2-oxoadipate(2-) + Enzyme N6-(lipoyl)lysine <=> CO(2) + [Dihydrolipoyllysine-residue succinyltransferase] S-glutaryldihydrolipoyllysine in the intracellular. 2-Oxoadipate:lipoamde 2-oxidoreductase(decarboxylating and acceptor-succinylating) (EC 1.2.4.2), encoded by Ccan_02880.
- dihydrolipoylprotein + glutaryl-CoA(5-) <=> CoA + [Dihydrolipoyllysine-residue succinyltransferase] S-glutaryldihydrolipoyllysine in the intracellular. Glutaryl-CoA:dihydrolipoamide S-succinyltransferase (EC 2.3.1.61), encoded by Ccan_01940 or Ccan_07050.
- H2O + crotonoyl-CoA(4-) <=> (S)-3-hydroxybutanoyl-CoA(4-) in the intracellular. (S)-3-Hydroxybutanoyl-CoA hydro-lyase (EC 4.2.1.-, 4.2.1.116, 4.2.1.17, 4.2.1.55), no gene assigned.
- H(+) + NADH(2-) + crotonoyl-CoA(4-) <=> butanoyl-CoA + NAD(+) in the intracellular. Butanoyl-CoA:(acceptor) 2,3-oxidoreductase (EC 1.3.1.44, 1.3.8.1, 1.3.99.2), no gene assigned.